Phosphatidylcholine Biosynthesis PC(20:2(11Z,14Z)/20:2(11Z,14Z)) (SMP0087058, PW088077)

Organism: Rattus norvegicus
Category: Metabolic
Propagated by homology from PW015506

Description:
Phosphatidylcholines (PC) are a class of phospholipids that incorporate a phosphocholine headgroup into a diacylglycerol backbone. They are the most abundant phospholipid in eukaryotic cell membranes and has both structural and signalling roles. In eukaryotes, there exist two phosphatidylcholine biosynthesis pathways: the Kennedy pathway and the methylation pathway. The Kennedy pathway begins with the direct phosphorylation of free choline into phosphocholine followed by conversion into CDP-choline and subsequently phosphatidylcholine. It is the major synthesis route in animals. The methylation pathway involves the 3 successive methylations of phosphatidylethanolamine to form phosphatidylcholine. The first reaction of the Kennedy pathway involves the cytosol-localized enzyme choline/ethanolamine kinase catalyzing the conversion of choline into phosphocholine. Second, choline-phosphate cytidylyltransferase, localized to the endoplasmic reticulum membrane, catalyzes the conversion of phosphocholine to CDP-choline. Last, choline/ethanolaminephosphotransferase catalyzes phosphatidylcholine biosynthesis from CDP-choline. It requires either magnesium or manganese ions as cofactors. A parallel Kennedy pathway forms phosphatidylethanolamine from ethanolamine - the only difference being a different enzyme, ethanolamine-phosphate cytidylyltransferase, catalyzing the second step. Phosphatidylethanolamine is also synthesized from phosphatidylserine in the mitochondrial membrane by phosphatidylserine decarboxylase. Phosphatidylethanolamine funnels into the methylation pathway in which phosphatidylethanolamine N-methyltransferase (PEMT) then catalyzes three sequential N-methylation steps to convert phosphatidylethanolamine to phosphatidylcholine. PEMT uses S-adenosyl-L-methionine as a methyl donor.

Steps:
1. PS(20:2(11Z,14Z)/20:2(11Z,14Z)) => PE(20:2(11Z,14Z)/20:2(11Z,14Z)) + Carbon dioxide; catalysed by Phosphatidylserine decarboxylase proenzyme, mitochondrial (Pisd)
2. Transport: PE(20:2(11Z,14Z)/20:2(11Z,14Z)) [Endoplasmic Reticulum Membrane] => PE(20:2(11Z,14Z)/20:2(11Z,14Z)) [Mitochondrial membrane]
3. Transport: PE(20:2(11Z,14Z)/20:2(11Z,14Z)) [Mitochondrial Inner Membrane] => PE(20:2(11Z,14Z)/20:2(11Z,14Z)) [Mitochondrial membrane]
4. PE(20:2(11Z,14Z)/20:2(11Z,14Z)) + S-Adenosylmethionine => S-Adenosylhomocysteine + PE-NMe(20:2(11Z,14Z)/20:2(11Z,14Z)); catalysed by Phosphatidylethanolamine N-methyltransferase (Pemt)
5. PE-NMe(20:2(11Z,14Z)/20:2(11Z,14Z)) + S-Adenosylmethionine => S-Adenosylhomocysteine + PE-NMe2(20:2(11Z,14Z)/20:2(11Z,14Z)); catalysed by Phosphatidylethanolamine N-methyltransferase (Pemt); EC 2.1.1.71
6. S-Adenosylmethionine + PE-NMe2(20:2(11Z,14Z)/20:2(11Z,14Z)) => S-Adenosylhomocysteine + PC(20:2(11Z,14Z)/20:2(11Z,14Z)); catalysed by Phosphatidylethanolamine N-methyltransferase (Pemt); EC 2.1.1.71
7. Transport: PC(20:2(11Z,14Z)/20:2(11Z,14Z)) [Endoplasmic Reticulum Membrane] => PC(20:2(11Z,14Z)/20:2(11Z,14Z)) [Mitochondrial membrane]
8. Ethanolamine + Adenosine triphosphate => Adenosine diphosphate + Hydrogen Ion + O-Phosphoethanolamine; catalysed by Choline/ethanolamine kinase (Chka); EC 2.7.1.82
9. Cytidine triphosphate + O-Phosphoethanolamine => CDP-Ethanolamine + Pyrophosphate; catalysed by Ethanolamine-phosphate cytidylyltransferase (Pcyt2); EC 2.7.7.14
10. CDP-Ethanolamine + DG(20:2(11Z,14Z)/20:2(11Z,14Z)/0:0) => Cytidine monophosphate + PE(20:2(11Z,14Z)/20:2(11Z,14Z)); catalysed by Cholinephosphotransferase 1 (Chpt1)
11. Choline + Adenosine triphosphate => Adenosine diphosphate + Phosphorylcholine; catalysed by Choline/ethanolamine kinase (Chka)
12. Cytidine triphosphate + Phosphorylcholine => CDP-Choline + Pyrophosphate; catalysed by Choline-phosphate cytidylyltransferase (Pcyt1a); EC 2.7.7.15
13. CDP-Choline + DG(20:2(11Z,14Z)/20:2(11Z,14Z)/0:0) => Cytidine monophosphate + Hydrogen Ion + PC(20:2(11Z,14Z)/20:2(11Z,14Z)); catalysed by Cholinephosphotransferase 1 (Chpt1)

Proteins:
Phosphatidylethanolamine N-methyltransferase (Pemt, Q08388); Phosphatidylserine decarboxylase proenzyme, mitochondrial (Pisd, D3ZAW2); Choline-phosphate cytidylyltransferase A (Pcyt1a, P19836); Ethanolamine-phosphate cytidylyltransferase (Pcyt2, O88637); Choline kinase alpha (Chka, Q01134); Cholinephosphotransferase 1 (Chpt1, Q66H21)

Metabolites:
Adenosine diphosphate; Adenosine triphosphate; CDP-Choline; CDP-Ethanolamine; Carbon dioxide; Choline; Cytidine monophosphate; Cytidine triphosphate; DG(20:2(11Z,14Z)/20:2(11Z,14Z)/0:0); Ethanolamine; Hydrogen Ion; O-Phosphoethanolamine; PC(20:2(11Z,14Z)/20:2(11Z,14Z)); PE(20:2(11Z,14Z)/20:2(11Z,14Z)); PE-NMe(20:2(11Z,14Z)/20:2(11Z,14Z)); PE-NMe2(20:2(11Z,14Z)/20:2(11Z,14Z)); PS(20:2(11Z,14Z)/20:2(11Z,14Z)); Phosphorylcholine; Pyrophosphate; S-Adenosylhomocysteine; S-Adenosylmethionine